# Cardiolipin Biosynthesis CL(10:0/10:0/i-13:0/i-18:0) (SMP0597510)

Organism: Rattus norvegicus
Category: Metabolite Pathway / Metabolic
Propagated by homology from SMP0175719

## Summary
Cardiolipin (CL) is an important component of the inner mitochondrial membrane where it constitutes about 20% of the total lipid composition. It is essential for the optimal function of numerous enzymes that are involved in mitochondrial energy metabolism (Wikipedia). Cardiolipin biosynthesis occurs mainly in the mitochondria, but there also exists an alternative synthesis route for CDP-diacylglycerol that takes place in the endoplasmic reticulum. This second route may supplement this pathway. All membrane-localized enzymes are coloured dark green in the image. First, dihydroxyacetone phosphate (or glycerone phosphate) from glycolysis is used by the cytosolic enzyme glycerol-3-phosphate dehydrogenase [NAD(+)] to synthesize sn-glycerol 3-phosphate. Second, the mitochondrial outer membrane enzyme glycerol-3-phosphate acyltransferase esterifies an acyl-group to the sn-1 position of sn-glycerol 3-phosphate to form 1-acyl-sn-glycerol 3-phosphate (lysophosphatidic acid or LPA). Third, the enzyme 1-acyl-sn-glycerol-3-phosphate acyltransferase converts LPA into phosphatidic acid (PA or 1,2-diacyl-sn-glycerol 3-phosphate) by esterifying an acyl-group to the sn-2 position of the glycerol backbone. PA is then transferred to the inner mitochondrial membrane to continue cardiolipin synthesis. Fourth, magnesium-dependent phosphatidate cytidylyltransferase catalyzes the conversion of PA into CDP-diacylglycerol. Fifth, CDP-diacylglycerol--glycerol-3-phosphate 3-phosphatidyltransferase synthesizes phosphatidylglycerophosphate (PGP). Sixth, phosphatidylglycerophosphatase and protein-tyrosine phosphatase dephosphorylates PGP to form phosphatidylglycerol (PG). Last, cardiolipin synthase catalyzes the synthesis of cardiolipin by transferring a phosphatidyl group from a second CDP-diacylglycerol to PG. It requires a divalent metal cation cofactor.

## References
PMID 15057822, PMID 22673903, PMID 15489334, PMID 15632090